AGORA2 Staphylococcus aureus subsp aureus JH1: Fatty acid oxidation
Organism: Staphylococcus aureus subsp aureus JH1
9 reactions and 8 genes.

- Acetyl-CoA + Butanoyl-CoA <-> 3-Oxohexanoyl-CoA + CoA in the cytosol. acetyl-CoA C-acyltransferase (butanoyl-CoA) (r) (EC 2.3.1.16), encoded by (SAURJH1_RS01130 or SAURJH1_RS02095 or SAURJH1_RS03230) or (SAURJH1_RS02095 or SAURJH1_RS03230).
- Acetyl-CoA + Hexanoyl-CoA (n-C6:0CoA) <-> 3-Oxooctanoyl-CoA + CoA in the cytosol. acetyl-CoA C-acyltransferase (hexanoyl-CoA) (r) (EC 2.3.1.16), encoded by SAURJH1_RS02095 or SAURJH1_RS03230 or SAURJH1_RS01130.
- Acetyl-CoA + Octanoyl-CoA (n-C8:0CoA) <-> 3-Oxodecanoyl-CoA + CoA in the cytosol. acetyl-CoA C-acyltransferase (octanoyl-CoA) (r) (EC 2.3.1.16), encoded by SAURJH1_RS01130 or SAURJH1_RS02095 or SAURJH1_RS03230.
- Acetyl-CoA + Decanoyl-CoA (n-C10:0CoA) <-> 3-Oxododecanoyl-CoA + CoA in the cytosol. acetyl-CoA C-acyltransferase (decanoyl-CoA) (r) (EC 2.3.1.16), encoded by SAURJH1_RS02095 or SAURJH1_RS03230 or SAURJH1_RS01130.
- Acetyl-CoA + Dodecanoyl-CoA (n-C12:0CoA) <-> 3-Oxotetradecanoyl-CoA + CoA in the cytosol. acetyl-CoA C-acyltransferase (dodecanoyl-CoA) (r) (EC 2.3.1.16), encoded by SAURJH1_RS02095 or SAURJH1_RS03230 or SAURJH1_RS01130.
- Acetyl-CoA + Tetradecanoyl-CoA (n-C14:0CoA) <-> 3-oxopalmitoyl-CoA(4-) + CoA in the cytosol. acetyl-CoA C-acyltransferase (tetradecanoyl-CoA) (r) (EC 2.3.1.16), encoded by SAURJH1_RS03230 or SAURJH1_RS02095 or SAURJH1_RS01130.
- Acetyl-CoA + ATP + Bicarbonate -> ADP + H+ + Malonyl-CoA + phosphate in the cytosol. Acetyl Coenzyme A Carboxylase (EC 6.4.1.2), encoded by SAURJH1_RS08875 or SAURJH1_RS08880.
- acyl carrier protein + Malonyl-CoA <-> CoA + Malonyl-[acyl-carrier protein] in the cytosol. Malonyl Coenzyme A-Acp Transacylase (EC 2.3.1.85), encoded by SAURJH1_RS06855.
- acyl carrier protein + Acetyl-CoA <-> Acetyl-ACP + CoA in the cytosol. Acetyl Coenzyme A Acp Transacylase (EC 2.3.1.38), encoded by SAURJH1_RS05240 and SAURJH1_RS05245.

Genes: SAURJH1_RS01130, SAURJH1_RS02095, SAURJH1_RS03230, SAURJH1_RS08875, SAURJH1_RS08880, SAURJH1_RS05240, SAURJH1_RS05245, SAURJH1_RS06855